KBase model GCF_000023125.1: Tyrosine metabolism
Organism: Dyadobacter fermentans DSM 18053
3 reactions and 6 genes.
The model file names no subsystems; reactions are grouped by the subsystem or pathway that their identifiers have in BiGG, VMH, KEGG or MetaCyc, so a group may be only a fragment of its pathway.

1. rxn01203, EC 4.1.2.-
   2,4-Dihydroxyhept-2-enedioate => Pyruvate + 4-Oxobutanoate  (cytosol)
   Genes: DFER_RS06960 and DFER_RS09345 and DFER_RS21550

2. 5-Carboxymethyl-2-hydroxymuconate delta2,delta4-2-oxo,delta3-isomerase, EC 5.3.3.10
   5-Carboxymethyl-2-hydroxymuconate <=> 5-Carboxy-2-oxohept-3-enedioate  (cytosol)
   Genes: DFER_RS05450 and DFER_RS12115

3. L-tyrosine carboxy-lyase (tyramine-forming), EC 4.1.1.25, 4.1.1.28
   H+ + L-Tyrosine => CO2 + Tyramine  (cytosol)
   Genes: DFER_RS05825

Genes: DFER_RS06960, DFER_RS09345, DFER_RS21550, DFER_RS05450, DFER_RS12115, DFER_RS05825